One subsystem of BiGGr 562_59071, a genome-scale metabolic model of Escherichia coli (genome 562.59071): 39 reactions and 11 genes.
The model file names no subsystems; reactions are grouped by the subsystem or pathway that their identifiers have in BiGG, VMH, KEGG or MetaCyc, so a group may be only a fragment of its pathway.

reaction | equation | compartment | EC | gene rule | PMID
Glycerophosphodiester phosphodiesterase (Glycerophosphocholine) | choline alfoscerate + H2O => choline + sn-glycerol 3-phosphate(2-) + hydron | cytosol | 3.1.4.2, 3.1.4.46 | OMCLBPEP_00296 | -
CDP-diacylglycerol synthetase (n-C16:0) | CTP(4-) + hydron + 1,2-dihexadecanoyl-sn-glycerol-3-phosphate(2-) => CDP-dipalmitoyl-sn-glycerol(2-) + diphosphate(3-) | cytosol | 2.7.7.41 | OMCLBPEP_02701 | -
CDP-Diacylglycerol pyrophostatase (n-C16:0) | CDP-dipalmitoyl-sn-glycerol(2-) + H2O => cytidine 5'-monophosphate(2-) + 2 hydron + 1,2-dihexadecanoyl-sn-glycerol-3-phosphate(2-) | cytosol | 3.6.1.26 | OMCLBPEP_04700 | -
aldose reductase (acetol) | hydroxyacetone + hydron + NADH(2-) => (R)-propane-1,2-diol + NAD(1-) | cytosol | - | OMCLBPEP_04669 | -
Phosphatidate phosphatase (n-C16:0) | H2O + 1,2-dihexadecanoyl-sn-glycerol-3-phosphate(2-) => 1,2-dipalmitoyl-sn-glycerol + phosphate | cytosol | 3.1.3.4 | OMCLBPEP_03825 | -
diacylglycerol kinase (n-C16:0) | 1,2-dipalmitoyl-sn-glycerol + ATP(4-) => ADP(3-) + hydron + 1,2-dihexadecanoyl-sn-glycerol-3-phosphate(2-) | cytosol | 2.7.1.107 | OMCLBPEP_04566 | -
Glycerophosphodiester phosphodiesterase (Glycerophosphoinositol) | 1-(sn-glycero-3-O-phosphonato)-1D-myo-inositol + H2O => sn-glycerol 3-phosphate(2-) + hydron + myo-inositol | cytosol | 3.1.4.44 | OMCLBPEP_00296 | -
Glycerophosphodiester phosphodiesterase (Glycerophosphocholine) | choline alfoscerate + H2O => choline + sn-glycerol 3-phosphate(2-) + hydron | periplasm | 3.1.4.2, 3.1.4.46 | OMCLBPEP_01637 | -
Glycerophosphodiester phosphodiesterase (Glycerophosphoinositol) | 1-(sn-glycero-3-O-phosphonato)-1D-myo-inositol + H2O => sn-glycerol 3-phosphate(2-) + hydron + myo-inositol | periplasm | 3.1.4.44 | OMCLBPEP_01637 | -
Glycerophosphodiester phosphodiesterase (Glycerophosphoserine) | sn-glycero-3-phosphoserine(1-) + H2O => sn-glycerol 3-phosphate(2-) + hydron + L-serine | periplasm | 3.1.4.46 | OMCLBPEP_01637 | -
Glycerophosphodiester phosphodiesterase (Glycerophosphoglycerol) | sn-glycero-3-phosphoglycerol(1-) + H2O => sn-glycerol 3-phosphate(2-) + glycerol + hydron | cytosol | 3.1.4.46 | OMCLBPEP_00296 | -
Lysophospholipase L2 (2-acylglycerophosphoethanolamine, n-C14:0) | PE(0:0/14:0) + H2O => glycerophosphatidylethanolamine + hydron + tetradecanoate | cytosol | - | OMCLBPEP_04797 | -
Glycerophosphodiester phosphodiesterase (Glycerophosphoethanolamine) | glycerophosphatidylethanolamine + H2O => ethanolaminium(1+) + sn-glycerol 3-phosphate(2-) + hydron | cytosol | 3.1.4.2, 3.1.4.46 | OMCLBPEP_00296 | -
Phospholipase A1 (phosphatidylethanolamine, n-C16:0) (periplasm) | H2O + 1,2-dihexadecanoyl-sn-glycero-3-phosphoethanolamine zwitterion => 2-hexadecanoyl-sn-glycero-3-phosphoethanolamine zwitterion + hydron + hexadecanoate | periplasm | 3.1.1.32 | OMCLBPEP_04801 | -
Lysophospholipase L2 (2-acylglycerophosphoethanolamine, n-C18:0) | 2-octadecanoyl-sn-glycero-3-phosphoethanolamine + H2O => glycerophosphatidylethanolamine + hydron + octadecanoate | cytosol | 3.1.1.5 | OMCLBPEP_04797 | -
2-acyl-glycerophospho-ethanolamine acyltransferase (n-C18:0) | 2-octadecanoyl-sn-glycero-3-phosphoethanolamine + ATP(4-) + octadecanoate => adenosine 5'-monophosphate(2-) + 1,2-distearoylphosphatidylethanolamine zwitterion + diphosphate(3-) | cytosol | 2.3.1.40 | OMCLBPEP_01067 | -
Phospholipase A1 (phosphatidylethanolamine, n-C18:0) (periplasm) | H2O + 1,2-distearoylphosphatidylethanolamine zwitterion => 2-octadecanoyl-sn-glycero-3-phosphoethanolamine + hydron + octadecanoate | periplasm | 3.1.1.32 | OMCLBPEP_04801 | -
Phosphatidate phosphatase (periplasmic, n-C14:0) | H2O + 1,2-dimyrsitoylphosphatidate(2-) => 1,2 ditetradecanoylglycerol + phosphate | periplasm | - | OMCLBPEP_03825 | -
Phosphatidate phosphatase (periplasmic, n-C16:0) | H2O + 1,2-dihexadecanoyl-sn-glycerol-3-phosphate(2-) => 1,2-dipalmitoyl-sn-glycerol + phosphate | periplasm | 3.1.3.4 | OMCLBPEP_03825 | -
Glycerophosphodiester phosphodiesterase (Glycerophosphoserine) | sn-glycero-3-phosphoserine(1-) + H2O => sn-glycerol 3-phosphate(2-) + hydron + L-serine | cytosol | 3.1.4.46 | OMCLBPEP_00296 | -
Lysophospholipase L1 (2-acylglycerophosphoglycerol, n-C18:0) (periplasm) | 1-octadecanoyl-sn-glycero-3-phospho-(1'-sn-glycerol)(1-) + H2O => sn-glycero-3-phosphoglycerol(1-) + hydron + octadecanoate | periplasm | - | OMCLBPEP_03004 | -
Glycerophosphodiester phosphodiesterase (Glycerophosphoglycerol) | sn-glycero-3-phosphoglycerol(1-) + H2O => sn-glycerol 3-phosphate(2-) + glycerol + hydron | periplasm | 3.1.4.46 | OMCLBPEP_01637 | -
Lysophospholipase L1 (2-acylglycerophosphoglycerol, n-C16:0) (periplasm) | 1-hexadecanoyl-sn-glycero-3-phospho-(1'-sn-glycerol)(1-) + H2O => sn-glycero-3-phosphoglycerol(1-) + hydron + hexadecanoate | periplasm | - | OMCLBPEP_03004 | -
Phospholipase A2 (phosphatidylethanolamine, n-C16:0) (periplasm) | H2O + 1,2-dihexadecanoyl-sn-glycero-3-phosphoethanolamine zwitterion => 1-hexadecanoyl-sn-glycero-3-phosphoethanolamine zwitterion + hydron + hexadecanoate | periplasm | - | OMCLBPEP_04801 | -
Lysophospholipase L1 (2-acylglycerophosphoethanolamine, n-C16:0) (periplasm) | 1-hexadecanoyl-sn-glycero-3-phosphoethanolamine zwitterion + H2O => glycerophosphatidylethanolamine + hydron + hexadecanoate | periplasm | - | OMCLBPEP_03004 | -
Glycerophosphodiester phosphodiesterase (Glycerophosphoethanolamine) | glycerophosphatidylethanolamine + H2O => ethanolaminium(1+) + sn-glycerol 3-phosphate(2-) + hydron | periplasm | 3.1.4.2, 3.1.4.46 | OMCLBPEP_01637 | -
Lysophospholipase L1 (2-acylglycerophosphotidate, n-C18:0) (periplasm) | 1-stearoyl-sn-glycero-3-phosphate(2-) + H2O => sn-glycerol 3-phosphate(2-) + hydron + octadecanoate | periplasm | 3.1.1.5 | OMCLBPEP_03004 | -
Lysophospholipase L1 (2-acylglycerophosphoethanolamine, n-C14:0) (periplasm) | 1-myristoyl-sn-glycero-3-phosphoethanolamine zwitterion + H2O => glycerophosphatidylethanolamine + hydron + tetradecanoate | periplasm | - | OMCLBPEP_03004 | -
Lysophospholipase L1 (2-acylglycerophosphoglycerol, n-C14:0) (periplasm) | 1-tetradecanoyl-sn-glycero-3-phospho-(1'-sn-glycerol)(1-) + H2O => sn-glycero-3-phosphoglycerol(1-) + hydron + tetradecanoate | periplasm | - | OMCLBPEP_03004 | -
Lysophospholipase L2 (2-acylglycerophosphoethanolamine, n-C16:0) | 2-hexadecanoyl-sn-glycero-3-phosphoethanolamine zwitterion + H2O => glycerophosphatidylethanolamine + hydron + hexadecanoate | cytosol | 3.1.1.5 | OMCLBPEP_04797 | -
2-acyl-glycerophospho-ethanolamine acyltransferase (n-C16:0) | 2-hexadecanoyl-sn-glycero-3-phosphoethanolamine zwitterion + ATP(4-) + hexadecanoate => adenosine 5'-monophosphate(2-) + 1,2-dihexadecanoyl-sn-glycero-3-phosphoethanolamine zwitterion + diphosphate(3-) | cytosol | 2.3.1.40 | OMCLBPEP_01067 | -
Phospholipase A2 (phosphatidate, n-C16:0) (periplasm) | H2O + 1,2-dihexadecanoyl-sn-glycerol-3-phosphate(2-) => 1-palmitoyl-sn-glycerol 3-phosphate(2-) + hydron + hexadecanoate | periplasm | 3.1.1.4 | OMCLBPEP_04801 | -
Lysophospholipase L1 (2-acylglycerophosphotidate, n-C16:0) (periplasm) | 1-palmitoyl-sn-glycerol 3-phosphate(2-) + H2O => sn-glycerol 3-phosphate(2-) + hydron + hexadecanoate | periplasm | 3.1.1.5 | OMCLBPEP_03004 | -
Lysophospholipase L1 (2-acylglycerophosphotidate, n-C12:0) (periplasm) | 1-lauroyl-sn-glycerol 3-phosphate(2-) + H2O => dodecanoate + sn-glycerol 3-phosphate(2-) + hydron | periplasm | 3.1.1.5 | OMCLBPEP_03004 | -
Lysophospholipase L1 (2-acylglycerophosphoethanolamine, n-C12:0) (periplasm) | PE(12:0/0:0) + H2O => dodecanoate + glycerophosphatidylethanolamine + hydron | periplasm | - | OMCLBPEP_03004 | -
Phospholipase A2 (phosphatidylethanolamine, n-C18:0) (periplasm) | H2O + 1,2-distearoylphosphatidylethanolamine zwitterion => 1-stearoyl-sn-glycero-3-phosphoethanolamine + hydron + octadecanoate | periplasm | - | OMCLBPEP_04801 | -
Lysophospholipase L1 (2-acylglycerophosphoethanolamine, n-C18:0) (periplasm) | 1-stearoyl-sn-glycero-3-phosphoethanolamine + H2O => glycerophosphatidylethanolamine + hydron + octadecanoate | periplasm | - | OMCLBPEP_03004 | -
diacylglycerol kinase (n-C14:0) | 1,2 ditetradecanoylglycerol + ATP(4-) => ADP(3-) + hydron + 1,2-dimyrsitoylphosphatidate(2-) | cytosol | - | OMCLBPEP_04566 | -
Phosphatidate phosphatase (n-C14:0) | H2O + 1,2-dimyrsitoylphosphatidate(2-) => 1,2 ditetradecanoylglycerol + phosphate | cytosol | - | OMCLBPEP_03825 | -

Subsystem: Glycerophospholipid metabolism